iSynCJ816_notyet (hongzhonglu/AlphaGEM): genome-scale metabolic model of an organism or community that the file does not name
File iSynCJ816_notyet.xml in the GitHub repository hongzhonglu/AlphaGEM.

The model has 1044 reactions, 928 metabolites and 816 genes. Metabolites by compartment: cytosol 768, periplasm 53, extracellular space 53, thylakoid 29, peroxisome/glyoxysome 9, cytochrome complex 9, lysosome 7.
The model file names no subsystems; reactions are grouped by the subsystem or pathway that their identifiers have in BiGG, VMH, KEGG or MetaCyc, so a group may be only a fragment of its pathway.

Subsystems (reactions, genes):
- Reactions with no subsystem: 154, 208
- Cofactor and Prosthetic Group Biosynthesis: 78, 74
- Transport: 69, 148
- Cell Envelope Biosynthesis: 67, 31
- Exchange and demand reactions: 46, 0
- Transport, Outer Membrane Porin: 45, 9
- Nucleotide Salvage Pathway: 38, 30
- Arginine and proline metabolism: 32, 26
- Transport, Inner Membrane: 29, 40
- Fatty acid biosynthesis: 26, 9
- Glycerophospholipid metabolism: 25, 7
- Glycolysis / Gluconeogenesis: 24, 32
- Alternate Carbon Metabolism: 23, 20
- Galactolipids metabolism: 23, 2
- Purine and Pyrimidine Biosynthesis: 21, 22
- Porphyrin and chlorophyll metabolism: 19, 19
- tRNA charging: 19, 22
- Inorganic Ion Transport and Metabolism: 17, 50
- Tyrosine, Tryptophan, and Phenylalanine Metabolism: 16, 18
- Folate Metabolism: 13, 10
- Threonine and Lysine Metabolism: 13, 13
- Pentose phosphate pathway: 13, 15
- Valine, leucine, and isoleucine metabolism: 12, 9
- Carotenoid biosynthesis: 11, 6
- Histidine metabolism: 10, 11
- Sulfolipid Biosynthesis: 10, 2
- Oxidative Phosphorylation: 9, 21
- Cysteine Metabolism: 7, 10
- Membrane Lipid Metabolism: 7, 10
- Methionine Metabolism: 6, 3
- Glyoxylate and dicarboxylate metabolism: 6, 9
- Citric Acid Cycle: 6, 7
- Pyruvate metabolism: 6, 5
- Ubiquinone and other pterpenoids biosynthesis: 6, 4
- Glycine and Serine Metabolism: 5, 5
- Lipopolysaccharide Biosynthesis / Recycling: 5, 5
- Biomass and maintenance functions: 4, 0
- Alanine and Aspartate Metabolism: 4, 6
- Intracellular source/sink: 4, 0
- Nucleotides: 3, 3
- Glutamate metabolism: 3, 6
- Amino Acid Metabolism: 3, 3
- Glyoxylate Metabolism: 3, 6
- Fructose and mannose metabolism: 3, 5
- Methylglyoxal Metabolism: 3, 4
- Pyrimidine metabolism: 3, 4
- Starch and sucrose metabolism: 3, 3
- Vitamins and Cofactor Biosynthesis: 3, 2
- Terpenoid backbone biosynthesis: 3, 2
- Intracellular demand: 3, 0
- Nitrogen metabolism: 2, 2
- Glycerolipid metabolism: 2, 2
- Glycogen and sucrose metabolism: 2, 2
- Amino acid metabolism: Valine, Leucine and Isoleucine biosynthesis: 2, 1
- Glutathione metabolism: 2, 3
- Photosynthesis: 2, 8
- Calvin cycle/Pentose phosphate pathway: 2, 3
- NAD Metabolism: 2, 2
- Transport, Outer Membrane: 2, 0
- Anaplerotic Reactions: 2, 2
- Transport, Peroxisomal: 2, 0
- Cofactor and Prosthetic Group Biosynthesis, Porphyrin and Chlorophyll Metabolism: 2, 2
- Tyrosine metabolism: 2, 2
- Riboflavin metabolism: 2, 2
- Cofactor biosynthesis: Vitamin B12: 2, 4
- Heme Degradation: 2, 3
- cyanophycin metabolism: 2, 2
- C4 photosynthetic carbon assimilation cycle, NADP-ME type: 2, 0
- Steroid biosynthesis: 2, 1
- Polyprenyl Metabolism: 2, 1
- Thiamine metabolism: 2, 3
- Gluconeogenesis: 2, 2
- Purine metabolism: 2, 2
- Folate biosynthesis: 2, 2
- Other: 1, 0
- Sulfur Cysteine and methionine metabolism: 1, 1
- Nucleotide sugars metabolism: 1, 2
- Amino acid metabolism: Proline and Arginine metabolism: 1, 2
- CoA Biosynthesis: 1, 1
- Pyruvate metabolism/TCA Reactions: 1, 1
- Photorespiration/Glyoxylate Degredation: 1, 1
- Plastoquinol biosynthesis: 1, 1
- Transport, Glycosomal: 1, 0
- Transport, glyoxysome: 1, 0
- Transport, ABC system: 1, 5
- Phylloquinone biosynthesis: 1, 1
- Transport, Lysosomal: 1, 1
- Sterol Metabolism: 1, 1
- C4 photosynthetic carbon assimilation cycle, NAD-ME type: 1, 0
- PHB byosynthesis: 1, 1
- Aminosugar metabolism: 1, 1
- Terpenoid Biosynthesis: 1, 1
- Carbohydrates and related molecules: 1, 1
- beta-Alanine metabolism: 1, 1
- Central Metabolism: 1, 1
- Urea cycle/amino group metabolism: 1, 1
- Glycine, serine and threonine metabolism: 1, 1
- ROS Detoxification: 1, 1
- Tryptophan metabolism: 1, 1
- Tetrahydrobiopterin: 1, 1
- Galactoglycerolipid metabolism: 1, 1
- Peptidoglycan biosynthesis: 1, 1
- Hydrogen production: 1, 5
- TCA cycle: 1, 1
- Cholesterol metabolism: 1, 1
- Inositol phosphate metabolism: 1, 2
- Vitamin B6 metabolism: 1, 1
- Phenylalanine metabolism: 1, 1
- Pyridoxine Metabolism: 1, 1

Biomass reaction Autotrophic Biomass Growth: 0.000223 10-Formyltetrahydrofolate [cytosol] + 0.000223 5-Methyltetrahydrofolate [cytosol] + 0.000279 Acetyl-CoA [cytosol] + 0.000223 Adenosylcobalamin [cytosol] + 0.39075 L-Alanine [cytosol] + 0.000223 S-Adenosyl-L-methionine [cytosol] + 0.23195 L-Arginine [cytosol] + 0.18658 L-Asparagine [cytosol] + 0.23149 L-Aspartate [cytosol] + 53.4862 ATP C10H12N5O13P3 [cytosol] + 0.00026324 Alpha-Tocopherol [cytosol] + 1.4478e-05 Beta-Tocopherol [cytosol] + 0.004512 Calcium [cytosol] + 0.0034222 Beta-Carotene [cytosol] + 0.021191 Chlorophyll a [cytosol] + 0.000223 Chorismate [cytosol] + 0.0001675 Coenzyme A [cytosol] + 0.0030293 Co2+ [cytosol] + 0.1241 CTP C9H12N3O14P3 [cytosol] + 0.003008 Copper [cytosol] + 0.045834 L-Cysteine [cytosol] + 0.026311 DATP C10H12N5O12P3 [cytosol] + 0.024022 DCTP C9H12N3O13P3 [cytosol] + 0.020767 Digalactosyl-diacylglycerol(n-C16) [cytosol] + 0.0015338 Digalactosyl-diacylglycerol(n-C16 1) [cytosol] + 0.0003552 Digalactosyl-diacylglycerol(n-C18 0) [cytosol] + 0.00046418 Digalactosyl-diacylglycerol(n-C18 1) [cytosol] + 0.00046418 Digalactosyl-diacylglycerol(n-C18 1) [cytosol] + 0.0053017 Digalactosyl-diacylglycerol(n-C18 2) [cytosol] + 0.011532 Digalactosyl-diacylglycerol(n-C18 3) [cytosol] + 0.00015136 Digalactosyl-diacylglycerol(n-C18 3) [cytosol] + 0.00062563 Digalactosyl-diacylglycerol(n-C18 4) [cytosol] + 0.024092 DGTP C10H12N5O13P3 [cytosol] + 0.00022376 Delta-Tocopherol [cytosol] + 0.026402 DTTP C10H13N2O14P3 [cytosol] + 0.025228 Peptidoglycan [periplasm] + 0.0025182 Echinenone [cytosol] + 0.0002233 Flavin adenine dinucleotide oxidized [cytosol] + 0.006816 Fe2+ [cytosol] + 0.006816 Iron (Fe3+) [cytosol] + 0.0016142 Gamma-Carotene [cytosol] + 0.25602 L-Glutamine [cytosol] + 0.27871 L-Glutamate [cytosol] + 0.33982 Glycine [cytosol] + 0.21031 Glycogen C6H10O5 [cytosol] + 0.000223 Reduced glutathione [cytosol] + 1.4478e-05 Gamma-Tocopherol [cytosol] + 0.13259 GTP C10H12N5O14P3 [cytosol] + 48.7499 H2O [cytosol] + 0.000223 Heme A C49H55FeN4O6 [cytosol] + 0.000223 Heme O C49H56FeN4O5 [cytosol] + 0.085649 L-Histidine [cytosol] + 0.28889 L-Isoleucine [cytosol] + 0.1692 Potassium [cytosol] + 0.52501 L-Leucine [cytosol] + 0.025228 Lipid A Disaccharide [cytosol] + 0.1926 L-Lysine [cytosol] + 3.1267e-05 Malonyl CoA C24H33N7O19P3S [cytosol] + 0.090279 L-Methionine [cytosol] + 0.0075733 Magnesium [cytosol] + 0.030329 1,2-Diacyl-3-beta-D-galactosyl-sn-glycerol (n-C16) [cytosol] + 0.0017653 1,2-Diacyl-3-beta-D-galactosyl-sn-glycerol (n-C16 1) [cytosol] + 7.8137e-05 1,2-Diacyl-3-beta-D-galactosyl-sn-glycerol (n-C18 0) [cytosol] + 0.00072349 1,2-Diacyl-3-beta-D-galactosyl-sn-glycerol (n-C18 1) [cytosol] + 0.00072349 1,2-Diacyl-3-beta-D-galactosyl-sn-glycerol (n-C18 1) [cytosol] + 0.0096572 1,2-Diacyl-3-beta-D-galactosyl-sn-glycerol (n-C18 2) [cytosol] + 0.014397 1,2-Diacyl-3-beta-D-galactosyl-sn-glycerol (n-C18 3) [cytosol] + 7.2349e-05 1,2-Diacyl-3-beta-D-galactosyl-sn-glycerol (n-C18 3) [cytosol] + 0.00043409 1,2-Diacyl-3-beta-D-galactosyl-sn-glycerol (n-C18 4) [cytosol] + 0.0002233 5,10-Methylenetetrahydrofolate [cytosol] + 0.003029 Manganese [cytosol] + 0.0030293 Molybdate [cytosol] + 0.003787 Sodium [cytosol] + 0.0017867 Nicotinamide adenine dinucleotide [cytosol] + 4.4667e-05 Nicotinamide adenine dinucleotide - reduced [cytosol] + 0.00011167 Nicotinamide adenine dinucleotide phosphate [cytosol] + 0.000335 Nicotinamide adenine dinucleotide phosphate - reduced [cytosol] + 0.01136 Ammonium [cytosol] + 0.0079965 Phosphatidylglycerol (dihexadecanoyl, n-C16:0) [cytosol] + 0.00013632 Phosphatidylglycerol (dihexadec-9-enoyl, n-C16:1) [cytosol] + 0.00027416 Phosphatidylglycerol (dioctadecanoyl, n-C18:0) [cytosol] + 0.00051025 Phosphatidylglycerol (dioctadec-9-enoyl, n-C18 1) [cytosol] + 0.00051025 Phosphatidylglycerol (dioctadec-11-enoyl, n-C18:1) [cytosol] + 0.0051823 Phosphatidylglycerol (dioctadec-9-12-dienoyl, n-C18 2) [cytosol] + 1e-06 Phosphatidylglycerol (dioctadec-6-9-12-trienoyl, n-C18 3) [cytosol] + 0.0012947 Phosphatidylglycerol (dioctadec-9-12-15-trienoyl, n-C18 3) [cytosol] + 1e-06 Phosphatidylglycerol (dioctadec-6-9-12-15-tetraenoyl, n-C18 4) [cytosol] + 0.18473 L-Phenylalanine [cytosol] + 0.00022333 Protoheme C34H30FeN4O4 [cytosol] + 0.0016444 Phylloquinone [cytosol] + 0.23611 L-Proline [cytosol] + 0.03327 Putrescine [cytosol] + 0.00022333 Riboflavin C17H20N4O6 [cytosol] + 0.26713 L-Serine [cytosol] + 0.003787 Sulfate [cytosol] + 0.0067443 Spermidine [cytosol] + 0.023887 Sulfoquinovosyldiacylglycerol (n-C16 0) [cytosol] + 0.0027596 Sulfoquinovosyldiacylglycerol (n-C16 1) [cytosol] + 0.00052434 Sulfoquinovosyldiacylglycerol (n-C18 0) [cytosol] + 0.0030684 Sulfoquinovosyldiacylglycerol (n-C18 1) [cytosol] + 0.0030684 Sulfoquinovosyldiacylglycerol (n-C18 1) [cytosol] + 0.0081564 Sulfoquinovosyldiacylglycerol (n-C18 2) [cytosol] + 0.00025246 Sulfoquinovosyldiacylglycerol (n-C18 3) [cytosol] + 0.00034956 Sulfoquinovosyldiacylglycerol (n-C18 3) [cytosol] + 1e-06 Sulfoquinovosyldiacylglycerol (n-C18 4) [cytosol] + 9.8267e-05 Succinyl-CoA [cytosol] + 0.00022333 5,6,7,8-Tetrahydrofolate [cytosol] + 0.25278 L-Threonine [cytosol] + 0.071297 L-Tryptophan [cytosol] + 0.13426 L-Tyrosine [cytosol] + 5.353e-05 Undecaprenyl diphosphate [cytosol] + 0.13735 UTP C9H11N2O15P3 [cytosol] + 0.31019 L-Valine [cytosol] + 0.0029056 Zeaxanthin [cytosol] + 0.003008 Zinc [cytosol] => 53.35 ADP C10H12N5O10P2 [cytosol] + 53.35 H+ [cytosol] + 53.3462 Phosphate [cytosol] + 0.63107 Diphosphate [cytosol]

Biomass reaction Mixotrophic Biomass Growth: 0.000223 10-Formyltetrahydrofolate [cytosol] + 0.000223 5-Methyltetrahydrofolate [cytosol] + 0.000279 Acetyl-CoA [cytosol] + 0.000223 Adenosylcobalamin [cytosol] + 0.39075 L-Alanine [cytosol] + 0.000223 S-Adenosyl-L-methionine [cytosol] + 0.23195 L-Arginine [cytosol] + 0.18658 L-Asparagine [cytosol] + 0.23149 L-Aspartate [cytosol] + 38.5262 ATP C10H12N5O13P3 [cytosol] + 0.00026324 Alpha-Tocopherol [cytosol] + 1.4478e-05 Beta-Tocopherol [cytosol] + 0.004512 Calcium [cytosol] + 0.0034222 Beta-Carotene [cytosol] + 0.021191 Chlorophyll a [cytosol] + 0.000223 Chorismate [cytosol] + 0.0001675 Coenzyme A [cytosol] + 0.0030293 Co2+ [cytosol] + 0.1241 CTP C9H12N3O14P3 [cytosol] + 0.003008 Copper [cytosol] + 0.045834 L-Cysteine [cytosol] + 0.026311 DATP C10H12N5O12P3 [cytosol] + 0.024022 DCTP C9H12N3O13P3 [cytosol] + 0.020767 Digalactosyl-diacylglycerol(n-C16) [cytosol] + 0.0015338 Digalactosyl-diacylglycerol(n-C16 1) [cytosol] + 0.0003552 Digalactosyl-diacylglycerol(n-C18 0) [cytosol] + 0.00046418 Digalactosyl-diacylglycerol(n-C18 1) [cytosol] + 0.00046418 Digalactosyl-diacylglycerol(n-C18 1) [cytosol] + 0.0053017 Digalactosyl-diacylglycerol(n-C18 2) [cytosol] + 0.011532 Digalactosyl-diacylglycerol(n-C18 3) [cytosol] + 0.00015136 Digalactosyl-diacylglycerol(n-C18 3) [cytosol] + 0.00062563 Digalactosyl-diacylglycerol(n-C18 4) [cytosol] + 0.024092 DGTP C10H12N5O13P3 [cytosol] + 0.00022376 Delta-Tocopherol [cytosol] + 0.026402 DTTP C10H13N2O14P3 [cytosol] + 0.025228 Peptidoglycan [periplasm] + 0.0025182 Echinenone [cytosol] + 0.0002233 Flavin adenine dinucleotide oxidized [cytosol] + 0.006816 Fe2+ [cytosol] + 0.006816 Iron (Fe3+) [cytosol] + 0.0016142 Gamma-Carotene [cytosol] + 0.25602 L-Glutamine [cytosol] + 0.27871 L-Glutamate [cytosol] + 0.33982 Glycine [cytosol] + 0.000223 Reduced glutathione [cytosol] + 1.4478e-05 Gamma-Tocopherol [cytosol] + 0.13259 GTP C10H12N5O14P3 [cytosol] + 33.7899 H2O [cytosol] + 0.000223 Heme A C49H55FeN4O6 [cytosol] + 0.000223 Heme O C49H56FeN4O5 [cytosol] + 0.085649 L-Histidine [cytosol] + 0.28889 L-Isoleucine [cytosol] + 0.1692 Potassium [cytosol] + 0.52501 L-Leucine [cytosol] + 0.025228 Lipid A Disaccharide [cytosol] + 0.1926 L-Lysine [cytosol] + 3.1267e-05 Malonyl CoA C24H33N7O19P3S [cytosol] + 0.090279 L-Methionine [cytosol] + 0.0075733 Magnesium [cytosol] + 0.030329 1,2-Diacyl-3-beta-D-galactosyl-sn-glycerol (n-C16) [cytosol] + 0.0017653 1,2-Diacyl-3-beta-D-galactosyl-sn-glycerol (n-C16 1) [cytosol] + 7.8137e-05 1,2-Diacyl-3-beta-D-galactosyl-sn-glycerol (n-C18 0) [cytosol] + 0.00072349 1,2-Diacyl-3-beta-D-galactosyl-sn-glycerol (n-C18 1) [cytosol] + 0.00072349 1,2-Diacyl-3-beta-D-galactosyl-sn-glycerol (n-C18 1) [cytosol] + 0.0096572 1,2-Diacyl-3-beta-D-galactosyl-sn-glycerol (n-C18 2) [cytosol] + 0.014397 1,2-Diacyl-3-beta-D-galactosyl-sn-glycerol (n-C18 3) [cytosol] + 7.2349e-05 1,2-Diacyl-3-beta-D-galactosyl-sn-glycerol (n-C18 3) [cytosol] + 0.00043409 1,2-Diacyl-3-beta-D-galactosyl-sn-glycerol (n-C18 4) [cytosol] + 0.0002233 5,10-Methylenetetrahydrofolate [cytosol] + 0.003029 Manganese [cytosol] + 0.0030293 Molybdate [cytosol] + 0.003787 Sodium [cytosol] + 0.0017867 Nicotinamide adenine dinucleotide [cytosol] + 4.4667e-05 Nicotinamide adenine dinucleotide - reduced [cytosol] + 0.00011167 Nicotinamide adenine dinucleotide phosphate [cytosol] + 0.000335 Nicotinamide adenine dinucleotide phosphate - reduced [cytosol] + 0.01136 Ammonium [cytosol] + 0.0079965 Phosphatidylglycerol (dihexadecanoyl, n-C16:0) [cytosol] + 0.00013632 Phosphatidylglycerol (dihexadec-9-enoyl, n-C16:1) [cytosol] + 0.00027416 Phosphatidylglycerol (dioctadecanoyl, n-C18:0) [cytosol] + 0.00051025 Phosphatidylglycerol (dioctadec-9-enoyl, n-C18 1) [cytosol] + 0.00051025 Phosphatidylglycerol (dioctadec-11-enoyl, n-C18:1) [cytosol] + 0.0051823 Phosphatidylglycerol (dioctadec-9-12-dienoyl, n-C18 2) [cytosol] + 1e-06 Phosphatidylglycerol (dioctadec-6-9-12-trienoyl, n-C18 3) [cytosol] + 0.0012947 Phosphatidylglycerol (dioctadec-9-12-15-trienoyl, n-C18 3) [cytosol] + 1e-06 Phosphatidylglycerol (dioctadec-6-9-12-15-tetraenoyl, n-C18 4) [cytosol] + 0.18473 L-Phenylalanine [cytosol] + 0.00022333 Protoheme C34H30FeN4O4 [cytosol] + 0.0016444 Phylloquinone [cytosol] + 0.23611 L-Proline [cytosol] + 0.03327 Putrescine [cytosol] + 0.00022333 Riboflavin C17H20N4O6 [cytosol] + 0.26713 L-Serine [cytosol] + 0.003787 Sulfate [cytosol] + 0.0067443 Spermidine [cytosol] + 0.023887 Sulfoquinovosyldiacylglycerol (n-C16 0) [cytosol] + 0.0027596 Sulfoquinovosyldiacylglycerol (n-C16 1) [cytosol] + 0.00052434 Sulfoquinovosyldiacylglycerol (n-C18 0) [cytosol] + 0.0030684 Sulfoquinovosyldiacylglycerol (n-C18 1) [cytosol] + 0.0030684 Sulfoquinovosyldiacylglycerol (n-C18 1) [cytosol] + 0.0081564 Sulfoquinovosyldiacylglycerol (n-C18 2) [cytosol] + 0.00025246 Sulfoquinovosyldiacylglycerol (n-C18 3) [cytosol] + 0.00034956 Sulfoquinovosyldiacylglycerol (n-C18 3) [cytosol] + 1e-06 Sulfoquinovosyldiacylglycerol (n-C18 4) [cytosol] + 9.8267e-05 Succinyl-CoA [cytosol] + 0.00022333 5,6,7,8-Tetrahydrofolate [cytosol] + 0.25278 L-Threonine [cytosol] + 0.071297 L-Tryptophan [cytosol] + 0.13426 L-Tyrosine [cytosol] + 5.353e-05 Undecaprenyl diphosphate [cytosol] + 0.13735 UTP C9H11N2O15P3 [cytosol] + 0.31019 L-Valine [cytosol] + 0.0029056 Zeaxanthin [cytosol] + 0.003008 Zinc [cytosol] => 38.39 ADP C10H12N5O10P2 [cytosol] + 38.39 H+ [cytosol] + 38.3862 Phosphate [cytosol] + 0.63107 Diphosphate [cytosol]